Propanoate metabolism in Helicobacter pylori HP250AFiV
Subsystem of AGORA2 Helicobacter pylori HP250AFiV, a genome-scale metabolic model of Helicobacter pylori HP250AFiV, version 2.01. It holds 7 reactions and 10 genes.
Reactions are grouped by the subsystem they have in other AGORA2 strains.

1. ATP:branched-chain-fatty-acid 1-phosphotransferase
   ATP + H+ + Isobutyrate, 2-Methylpropanoate ⇌ 2-Methylpropanoyl phosphate + ADP  (cytoplasm)
   Genes: WP_001921086.1

2. (S)-Methylmalonyl-CoA hydrolase
   H2O + (S)-methylmalonyl-CoA(5-) ⇌ Methylmalonate + CoA + H+  (cytoplasm)
   Genes: HMPREF1440_RS05695

3. 3-Oxopropanoate:NADP+ oxidoreductase (decarboxylating, CoA-acetylating)
   CoA + 3-oxopropanoate + NADP+ ⇌ H+ + Malonyl-CoA + NADPH  (cytoplasm)
   Genes: WP_001949375.1 or HMPREF1440_RS07430

4. Malonyl CoA pyruvate carboxytransferase
   Malonyl-CoA + Pyruvate ⇌ Acetyl-CoA + Oxaloacetate  (cytoplasm)
   Genes: WP_001949978.1 or HMPREF1440_RS09285

5. S 2 Methyl 3 oxopropanoyl CoA pyruvate carboxyltransferase
   (S)-methylmalonyl-CoA(5-) + Pyruvate ⇌ Oxaloacetate + Propanoyl-CoA  (cytoplasm)
   Genes: WP_001949978.1 or HMPREF1440_RS09285

6. Phosphate acetyltransferase, EC 2.3.1.8
   phosphate + Propanoyl-CoA → CoA + Propanoyl phosphate  (cytoplasm)
   Genes: HMPREF1440_RS07490 or WP_025448429.1

7. Propionate kinase, EC 2.7.2.1
   ADP + Propanoyl phosphate ⇌ ATP + Propionate  (cytoplasm)
   Genes: HMPREF1440_RS07485 or WP_025448430.1